# Phosphatidylcholine Biosynthesis PC(22:6(4Z,7Z,10Z,13Z,16Z,19Z)/22:4(7Z,10Z,13Z,16Z)) (SMP0014992, PW015863)

Organism: Homo sapiens
Category: Metabolite Pathway / Metabolic

## Reactions and transport
1. PS(22:6(4Z,7Z,10Z,13Z,16Z,19Z)/22:4(7Z,10Z,13Z,16Z)) => PE(22:6(4Z,7Z,10Z,13Z,16Z,19Z)/22:4(7Z,10Z,13Z,16Z)) + Carbon dioxide; catalyst: Phosphatidylserine decarboxylase proenzyme (PISD)
2. PE(22:6(4Z,7Z,10Z,13Z,16Z,19Z)/22:4(7Z,10Z,13Z,16Z)) + S-Adenosylmethionine => S-Adenosylhomocysteine + PE-NMe(22:6(4Z,7Z,10Z,13Z,16Z,19Z)/22:4(7Z,10Z,13Z,16Z)); catalyst: Phosphatidylethanolamine N-methyltransferase (PEMT)
3. PE-NMe(22:6(4Z,7Z,10Z,13Z,16Z,19Z)/22:4(7Z,10Z,13Z,16Z)) + S-Adenosylmethionine => S-Adenosylhomocysteine + PE-NMe2(22:6(4Z,7Z,10Z,13Z,16Z,19Z)/22:4(7Z,10Z,13Z,16Z)); catalyst: Phosphatidylethanolamine N-methyltransferase (PEMT); EC 2.1.1.71
4. PE-NMe2(22:6(4Z,7Z,10Z,13Z,16Z,19Z)/22:4(7Z,10Z,13Z,16Z)) + S-Adenosylmethionine => S-Adenosylhomocysteine + PC(22:6(4Z,7Z,10Z,13Z,16Z,19Z)/22:4(7Z,10Z,13Z,16Z)); catalyst: Phosphatidylethanolamine N-methyltransferase (PEMT); EC 2.1.1.71
5. Ethanolamine + Adenosine triphosphate => Adenosine diphosphate + Hydrogen Ion + O-Phosphoethanolamine; catalyst: Choline kinase alpha (CHKA); EC 2.7.1.82
6. Cytidine triphosphate + O-Phosphoethanolamine => CDP-Ethanolamine + Pyrophosphate; catalyst: Ethanolamine-phosphate cytidylyltransferase (PCYT2); EC 2.7.7.14
7. CDP-Ethanolamine + DG(22:6(4Z,7Z,10Z,13Z,16Z,19Z)/22:4(7Z,10Z,13Z,16Z)/0:0) => Cytidine monophosphate + PE(22:6(4Z,7Z,10Z,13Z,16Z,19Z)/22:4(7Z,10Z,13Z,16Z)); catalyst: Choline/ethanolaminephosphotransferase 1 (CEPT1)
8. Choline + Adenosine triphosphate => Adenosine diphosphate + Phosphorylcholine; catalyst: Choline kinase alpha (CHKA)
9. Cytidine triphosphate + Phosphorylcholine => CDP-Choline + Pyrophosphate; catalyst: Choline-phosphate cytidylyltransferase A (PCYT1A); EC 2.7.7.15
10. DG(22:6(4Z,7Z,10Z,13Z,16Z,19Z)/22:4(7Z,10Z,13Z,16Z)/0:0) + CDP-Choline => Cytidine monophosphate + Hydrogen Ion + PC(22:6(4Z,7Z,10Z,13Z,16Z,19Z)/22:4(7Z,10Z,13Z,16Z)); catalyst: Choline/ethanolaminephosphotransferase 1 (CEPT1)

## Proteins
Phosphatidylethanolamine N-methyltransferase (PEMT, Q9UBM1); Phosphatidylserine decarboxylase proenzyme (PISD, Q9UG56); Ethanolamine-phosphate cytidylyltransferase (PCYT2, Q99447); Choline/ethanolaminephosphotransferase 1 (CEPT1, Q9Y6K0); Choline kinase alpha (CHKA, P35790); Choline-phosphate cytidylyltransferase A (PCYT1A, P49585)

## Metabolites
Adenosine diphosphate; Adenosine triphosphate; CDP-Choline; CDP-Ethanolamine; Carbon dioxide; Choline; Cytidine monophosphate; Cytidine triphosphate; DG(22:6(4Z,7Z,10Z,13Z,16Z,19Z)/22:4(7Z,10Z,13Z,16Z)/0:0); Ethanolamine; Hydrogen Ion; O-Phosphoethanolamine; PC(22:6(4Z,7Z,10Z,13Z,16Z,19Z)/22:4(7Z,10Z,13Z,16Z)); PE(22:6(4Z,7Z,10Z,13Z,16Z,19Z)/22:4(7Z,10Z,13Z,16Z)); PE-NMe(22:6(4Z,7Z,10Z,13Z,16Z,19Z)/22:4(7Z,10Z,13Z,16Z)); PE-NMe2(22:6(4Z,7Z,10Z,13Z,16Z,19Z)/22:4(7Z,10Z,13Z,16Z)); PS(22:6(4Z,7Z,10Z,13Z,16Z,19Z)/22:4(7Z,10Z,13Z,16Z)); Phosphorylcholine; Pyrophosphate; S-Adenosylhomocysteine; S-Adenosylmethionine

## Summary
Phosphatidylcholines (PC) are a class of phospholipids that incorporate a phosphocholine headgroup into a diacylglycerol backbone. They are the most abundant phospholipid in eukaryotic cell membranes and has both structural and signalling roles. In eukaryotes, there exist two phosphatidylcholine biosynthesis pathways: the Kennedy pathway and the methylation pathway. The Kennedy pathway begins with the direct phosphorylation of free choline into phosphocholine followed by conversion into CDP-choline and subsequently phosphatidylcholine. It is the major synthesis route in animals. The methylation pathway involves the 3 successive methylations of phosphatidylethanolamine to form phosphatidylcholine. The first reaction of the Kennedy pathway involves the cytosol-localized enzyme choline/ethanolamine kinase catalyzing the conversion of choline into phosphocholine. Second, choline-phosphate cytidylyltransferase, localized to the endoplasmic reticulum membrane, catalyzes the conversion of phosphocholine to CDP-choline. Last, choline/ethanolaminephosphotransferase catalyzes phosphatidylcholine biosynthesis from CDP-choline. It requires either magnesium or manganese ions as cofactors. A parallel Kennedy pathway forms phosphatidylethanolamine from ethanolamine - the only difference being a different enzyme, ethanolamine-phosphate cytidylyltransferase, catalyzing the second step. Phosphatidylethanolamine is also synthesized from phosphatidylserine in the mitochondrial membrane by phosphatidylserine decarboxylase. Phosphatidylethanolamine funnels into the methylation pathway in which phosphatidylethanolamine N-methyltransferase (PEMT) then catalyzes three sequential N-methylation steps to convert phosphatidylethanolamine to phosphatidylcholine. PEMT uses S-adenosyl-L-methionine as a methyl donor.

## References
PMID 19915674, PMID 22791820, PMID 10893425, PMID 24387990, PMID 24387991, PMID 7918629, PMID 9083101, PMID 14702039